# Phosphatidylcholine Biosynthesis PC(22:1(13Z)/16:0) (SMP0166634, PW168303)

Organism: Rattus norvegicus
Category: Metabolite Pathway / Metabolic
Propagated by homology from PW015698

## Description
Phosphatidylcholines (PC) are a class of phospholipids that incorporate a phosphocholine headgroup into a diacylglycerol backbone. They are the most abundant phospholipid in eukaryotic cell membranes and has both structural and signalling roles. In eukaryotes, there exist two phosphatidylcholine biosynthesis pathways: the Kennedy pathway and the methylation pathway. The Kennedy pathway begins with the direct phosphorylation of free choline into phosphocholine followed by conversion into CDP-choline and subsequently phosphatidylcholine. It is the major synthesis route in animals. The methylation pathway involves the 3 successive methylations of phosphatidylethanolamine to form phosphatidylcholine. The first reaction of the Kennedy pathway involves the cytosol-localized enzyme choline/ethanolamine kinase catalyzing the conversion of choline into phosphocholine. Second, choline-phosphate cytidylyltransferase, localized to the endoplasmic reticulum membrane, catalyzes the conversion of phosphocholine to CDP-choline. Last, choline/ethanolaminephosphotransferase catalyzes phosphatidylcholine biosynthesis from CDP-choline. It requires either magnesium or manganese ions as cofactors. A parallel Kennedy pathway forms phosphatidylethanolamine from ethanolamine - the only difference being a different enzyme, ethanolamine-phosphate cytidylyltransferase, catalyzing the second step. Phosphatidylethanolamine is also synthesized from phosphatidylserine in the mitochondrial membrane by phosphatidylserine decarboxylase. Phosphatidylethanolamine funnels into the methylation pathway in which phosphatidylethanolamine N-methyltransferase (PEMT) then catalyzes three sequential N-methylation steps to convert phosphatidylethanolamine to phosphatidylcholine. PEMT uses S-adenosyl-L-methionine as a methyl donor.

## Reactions among these elements
1. Ethanolamine + Adenosine triphosphate => O-Phosphoethanolamine + Adenosine diphosphate + Hydrogen Ion; catalysed by Choline/ethanolamine kinase (Chka)
2. Cytidine triphosphate + O-Phosphoethanolamine => Pyrophosphate + CDP-ethanolamine; catalysed by Ethanolamine-phosphate cytidylyltransferase (Pcyt2)
3. CDP-ethanolamine + DG(22:1(13Z)/16:0/0:0) => Cytidine monophosphate + PE(22:1(13Z)/16:0); catalysed by Choline/ethanolaminephosphotransferase
4. S-Adenosylmethionine + PE(22:1(13Z)/16:0) => S-Adenosylhomocysteine + PE-NMe(22:1(13Z)/16:0); catalysed by Phosphatidylethanolamine N-methyltransferase
5. PE-NMe(22:1(13Z)/16:0) + S-Adenosylmethionine => PE-NMe2(22:1(13Z)/16:0) + S-Adenosylhomocysteine; catalysed by Phosphatidylethanolamine N-methyltransferase
6. S-Adenosylmethionine + PE-NMe2(22:1(13Z)/16:0) => S-Adenosylhomocysteine + PC(22:1(13Z)/16:0); catalysed by Phosphatidylethanolamine N-methyltransferase
7. Choline + Adenosine triphosphate => Phosphorylcholine + Adenosine diphosphate; catalysed by Choline/ethanolamine kinase (Chka)
8. Phosphorylcholine + Cytidine triphosphate + Hydrogen Ion => CDP-Choline + Pyrophosphate; catalysed by Choline-phosphate cytidylyltransferase (Pcyt1a)
9. CDP-Choline + DG(22:1(13Z)/16:0/0:0) => Cytidine monophosphate + Hydrogen Ion + PC(22:1(13Z)/16:0); catalysed by Choline/ethanolaminephosphotransferase
10. Phosphorylcholine => CDP-Choline; catalysed by Choline-phosphate cytidylyltransferase A (Pcyt2)
11. PS(22:1(13Z)/16:0) => PE(22:1(13Z)/16:0) + Carbon dioxide; catalysed by Phosphatidylserine decarboxylase

## Proteins
Ethanolamine-phosphate cytidylyltransferase (Pcyt2, Q6AZ30); Ethanolamine-phosphate cytidylyltransferase (Pcyt2, O88637); Phosphatidylethanolamine N-methyltransferase (Pemt, Q08388); Phosphatidylethanolamine N-methyltransferase (Pemt, Q5BK89); Choline-phosphate cytidylyltransferase; Choline/ethanolamine kinase; Choline/EthanolaminePhosphoTransferase

## Genes in the diagram
Pcyt1b, Etnk2, Selenoi, Pisd

## Metabolites
Adenosine diphosphate; Adenosine triphosphate; Carbon dioxide; CDP-Choline; CDP-ethanolamine; Choline; Cytidine monophosphate; Cytidine triphosphate; DG(22:1(13Z)/16:0/0:0); Ethanolamine; Hydrogen Ion; O-Phosphoethanolamine; PC(22:1(13Z)/16:0); PE(22:1(13Z)/16:0); PE-NMe(22:1(13Z)/16:0); PE-NMe2(22:1(13Z)/16:0); Phosphorylcholine; PS(22:1(13Z)/16:0); Pyrophosphate; S-Adenosylhomocysteine; S-Adenosylmethionine

## References
PMID 10493918, PMID 15489334, PMID 22673903, PMID 15057822, PMID 15632090